Path2Models BMID000000140850: Butanoate metabolism
Organism: Sulfolobus islandicus (strain L.D.8.5 / Lassen #2)
20 reactions and 59 genes.
The model assigns no subsystems; reactions are grouped by the KEGG pathway of their KEGG reaction, so a group may be only a fragment of its pathway. Arrows are two-way because the pipeline did not curate directions.

reaction | equation | compartment | EC | gene rule | PMID
acetyl-CoA:acetoacetyl-CoA C-acetyltransferase (thioester-hydrolysing, carboxymethyl-forming) | H(+) + CoA + (3S)-3-hydroxy-3-methylglutaryl-CoA(5-) <=> acetoacetyl-CoA(4-) + H2O + acetyl-CoA(4-) | intracellular | 2.3.3.10, 4.1.3.5 | LD85_1795 | -
Acetyl-CoA:acetyl-CoA C-acetyltransferase | CoA + acetoacetyl-CoA(4-) <=> 2 acetyl-CoA(4-) | intracellular | 2.3.1.16, 2.3.1.9 | LD85_0177 or LD85_0293 or LD85_0731 or LD85_0732 or LD85_1029 or LD85_2749 or LD85_3005 | -
pyruvate:ferredoxin 2-oxidoreductase (CoA-acetylating) | H(+) + CO(2) + reduced ferredoxin + acetyl-CoA(4-) <=> CoA + oxidized ferredoxin + pyruvate | intracellular | 1.2.7.-, 1.2.7.1 | LD85_0350 or LD85_0351 or LD85_0352 or LD85_0383 or LD85_0384 or LD85_0385 or LD85_0386 or LD85_2876 or LD85_2877 or LD85_2878 or LD85_2879 or LD85_1007 or LD85_1009 or LD85_1010 or LD85_1012 or LD85_1222 or LD85_2851 or LD85_2852 or LD85_3071 or MetaCyc_GHS5_383_MONOMER or MetaCyc_GHS5_384_MONOMER or MetaCyc_GHS5_656_MONOMER or MetaCyc_GHS5_2801_MONOMER or MetaCyc_GHS5_2875_MONOMER or MetaCyc_GHS5_2876_MONOMER | -
pyruvate:pyruvate acetaldehydetransferase (decarboxylating) | H(+) + 2 pyruvate <=> CO(2) + 2-acetyllactate | intracellular | 2.2.1.6, 4.1.3.18 | LD85_0417 or LD85_1761 or LD85_2417 or MetaCyc_GHS5_1751_MONOMER | -
4-aminobutyrate transaminase (pyruvate dependent) | 4-oxobutanoate + L-alanine zwitterion <=> 4-aminobutanoate + pyruvate | intracellular | 2.6.1.-, 2.6.1.96 | LD85_2416 | -
4-aminobutanoate:2-oxoglutarate aminotransferase | 4-oxobutanoate + L-glutamate <=> 4-aminobutanoate + 2-oxoglutarate | intracellular | 2.6.1.19 | LD85_2416 | -
Acetyl-CoA:formate C-acetyltransferase | CoA + pyruvate <=> acetyl-CoA(4-) + formate | intracellular | 1.97.1.4, 2.3.1.54 | LD85_0350 or LD85_0351 or LD85_0352 or LD85_0383 or LD85_0384 or LD85_0385 or LD85_0386 or LD85_1007 or LD85_1009 or LD85_1010 or LD85_1012 or LD85_1222 or LD85_2851 or LD85_2852 or LD85_2876 or LD85_2877 or LD85_2878 or LD85_2879 or LD85_3071 | -
(E)-Glutaconate CoA-transferase | H(+) + 2-hydroxyglutarate(2-) + acetyl-CoA(4-) <=> acetate + 2-Hydroxyglutaryl-CoA | intracellular | 2.8.3.12 | LD85_1257 or LD85_1258 | -
Butanoyl-CoA:acetate CoA-transferase | acetyl-CoA(4-) + butyrate <=> butanoyl-CoA + acetate | intracellular | 2.8.3.8 | - | -
butanoyl-CoA:NADP+ 2,3-oxidoreductase | H(+) + crotonoyl-CoA(4-) + NADPH <=> butanoyl-CoA + NADP(+) | intracellular | 1.3.1.86 | MetaCyc_GHS5_2748_MONOMER | -
(S)-3-Hydroxybutanoyl-CoA:NADP+ oxidoreductase | H(+) + acetoacetyl-CoA(4-) + NADPH <=> (S)-3-hydroxybutanoyl-CoA(4-) + NADP(+) | intracellular | 1.1.1.157, 1.1.1.35 | LD85_2660 or LD85_2751 or LD85_0308 | -
(S)-3-Hydroxybutanoyl-CoA hydro-lyase | H2O + crotonoyl-CoA(4-) <=> (S)-3-hydroxybutanoyl-CoA(4-) | intracellular | 4.2.1.-, 4.2.1.116, 4.2.1.17, 4.2.1.55 | LD85_0308 or MetaCyc_GHS5_419_MONOMER or MetaCyc_GHS5_960_MONOMER or MetaCyc_GHS5_1679_MONOMER or MetaCyc_GHS5_2348_MONOMER or MetaCyc_GHS5_3005_MONOMER | -
(S)-3-Hydroxybutanoyl-CoA:NAD+ oxidoreductase | H(+) + NADH(2-) + acetoacetyl-CoA(4-) <=> (S)-3-hydroxybutanoyl-CoA(4-) + NAD(+) | intracellular | 1.1.1.157, 1.1.1.211, 1.1.1.35 | LD85_0308 or LD85_2660 or LD85_2751 | -
succinate-semialdehyde:NADP+ oxidoreductase (CoA-acylating) | H(+) + NADPH + succinyl-CoA(5-) <=> CoA + 4-oxobutanoate + NADP(+) | intracellular | 1.2.1.76 | LD85_1154 | -
R09281 | H(+) + 4-oxobutanoate + NADPH <=> NADP(+) + 4-hydroxybutyrate | intracellular | 1.1.1.-, 1.1.1.19, 1.1.1.n11, 1.2.1.- | LD85_1888 or MetaCyc_GHS5_2747_MONOMER | -
Succinate-semialdehyde:NADP+ oxidoreductase | 2 H(+) + succinate(2-) + NADPH <=> 4-oxobutanoate + H2O + NADP(+) | intracellular | 1.2.1.16, 1.2.1.79 | MetaCyc_GHS5_942_MONOMER | -
Vinylacetyl-CoA delta3-delta2-isomerase | crotonoyl-CoA(4-) <=> vinylacetyl-CoA(4-) | intracellular | 5.3.3.3 | LD85_2896 or MetaCyc_GHS5_300_MONOMER or MetaCyc_GHS5_2895_MONOMER | -
4-hydroxybutanoyl-CoA hydro-lyase | H2O + vinylacetyl-CoA(4-) <=> 4-hydroxybutyryl-CoA(4-) | intracellular | 4.2.1.120 | LD85_2896 or MetaCyc_GHS5_2895_MONOMER | -
Succinate:ubiquinone oxidoreductase | succinate(2-) + Ubiquinone <=> Ubiquinol + fumarate(2-) | intracellular | 1.3.5.1 | LD85_0159 or LD85_0160 or LD85_0161 | -
(3R)-3-Hydroxybutanoyl-CoA hydro-lyase | H2O + crotonoyl-CoA(4-) <=> (R)-3-hydroxybutanoyl-CoA(4-) | intracellular | 1.1.1.36, 4.2.1.55 | - | -